One subsystem of AGORA2 Sarcina nov ERR2221284, a genome-scale metabolic model of Sarcina nov ERR2221284, version 2.01: 58 reactions and 44 genes.

- 2,3-cyclic UMP(1-) + H2O → 3-UMP(2-) + H+ in the cytosol. 2,3-Cyclic UMP 3-nucleotidohydrolase (EC 3.1.4.16), encoded by ERR2221284.contigs.RAST.CDS.2222 or ERR2221284.contigs.RAST.CDS.700 or ERR2221284.contigs.RAST.CDS.816.
- 2,3-Cyclic CMP + H2O → 3-cmp + H+ in the cytosol. 2,3-Cyclic CMP 3-nucleotidohydrolase (EC 3.1.4.16), encoded by ERR2221284.contigs.RAST.CDS.816 or ERR2221284.contigs.RAST.CDS.2222 or ERR2221284.contigs.RAST.CDS.700.
- 2,3-Cyclic AMP + H2O → 3-AMP(2-) + H+ in the cytosol. 2,3-Cyclic AMP 3-nucleotidohydrolase (EC 3.1.4.16), encoded by ERR2221284.contigs.RAST.CDS.816 or ERR2221284.contigs.RAST.CDS.2222 or ERR2221284.contigs.RAST.CDS.700.
- 2,3-Cyclic GMP + H2O → 3-GMP + H+ in the cytosol. 2,3-Cyclic GMP 3-nucleotidohydrolase (EC 3.1.4.16), encoded by ERR2221284.contigs.RAST.CDS.816 or ERR2221284.contigs.RAST.CDS.700 or ERR2221284.contigs.RAST.CDS.2222.
- AMP + ATP ⇌ 2 ADP in the cytosol. Adenylate Kinase (EC 2.7.4.3), encoded by ERR2221284.contigs.RAST.CDS.1969.
- ATP → 3,5-cyclic AMP(1-) + Diphosphate in the cytosol. Adenylate Cyclase (EC 4.6.1.1), encoded by ERR2221284.contigs.RAST.CDS.624 or ERR2221284.contigs.RAST.CDS.624.
- ADPribose + H2O → AMP + 2 H+ + alpha-D-Ribose 5-phosphate in the cytosol. ADPribose Diphosphatase (EC 3.6.1.13), encoded by ERR2221284.contigs.RAST.CDS.2964 or ERR2221284.contigs.RAST.CDS.3281 or ERR2221284.contigs.RAST.CDS.3184.
- L-aspartate + GTP + IMP → N6-(1,2-Dicarboxyethyl)-AMP + GDP + 2 H+ + phosphate in the cytosol. Adenylosuccinate Synthase (EC 6.3.4.4), encoded by ERR2221284.contigs.RAST.CDS.153.
- H2O + adenosine 3,5-bismonophosphate(4-) → AMP + phosphate in the cytosol. 3, 5-Bisphosphate Nucleotidase (EC 3.1.3.7, 3.1.3.97), no gene assigned.
- ATP + Cytidine → ADP + CMP + H+ in the cytosol. ATPcytidine 5-Phosphotransferase (EC 2.7.1.213, 2.7.1.48), encoded by ERR2221284.contigs.RAST.CDS.1861 or ERR2221284.contigs.RAST.CDS.935.
- Cytidine + GTP → CMP + GDP + H+ in the cytosol. cytidine kinase (GTP) (EC 2.7.1.213, 2.7.1.48), encoded by ERR2221284.contigs.RAST.CDS.1861 or ERR2221284.contigs.RAST.CDS.935.
- ATP + CMP ⇌ ADP + CDP in the cytosol. Cytidylate Kinase (CMP) (EC 2.7.4.14, 2.7.4.25), encoded by ERR2221284.contigs.RAST.CDS.2375.
- ATP + CDP ⇌ ADP + CTP in the cytosol. Nucleoside-Diphosphate Kinase (ATP:CDP) (EC 2.7.4.6), encoded by ERR2221284.contigs.RAST.CDS.1632.
- CTP + Reduced thioredoxin → dCTP + H2O + Oxidized thioredoxin in the cytosol. ribonucleoside-triphosphate reductase (CTP) (EC 1.17.4.2), encoded by ERR2221284.contigs.RAST.CDS.1280 or ERR2221284.contigs.RAST.CDS.1570 or ERR2221284.contigs.RAST.CDS.1282 or ERR2221284.contigs.RAST.CDS.1568.
- ATP + dCDP ⇌ ADP + dCTP in the cytosol. Nucleoside-Diphosphate Kinase (ATP:dCDP) (EC 2.7.4.6), encoded by ERR2221284.contigs.RAST.CDS.1632.
- CDP + Reduced thioredoxin → dCDP + H2O + Oxidized thioredoxin in the cytosol. Ribonucleoside-Diphosphate Reductase (CDP) (EC 1.17.4.1), encoded by ERR2221284.contigs.RAST.CDS.1991 or ERR2221284.contigs.RAST.CDS.1990.
- ATP + dCMP ⇌ ADP + dCDP in the cytosol. Cytidylate Kinase (dCMP) (EC 2.7.4.13, 2.7.4.14, 2.7.4.25), encoded by ERR2221284.contigs.RAST.CDS.2375.
- ATP + Deoxyuridine → ADP + dUMP + H+ in the cytosol. Deoxyuridine Kinase (ATP:Deoxyuridine) (EC 2.7.1.145, 2.7.1.21), encoded by ERR2221284.contigs.RAST.CDS.1944.
- dUMP + 5,10-Methylenetetrahydrofolate → 7,8-Dihydrofolate + dTMP in the cytosol. Thymidylate Synthase (EC 2.1.1.45), encoded by ERR2221284.contigs.RAST.CDS.1896.
- ATP + dTMP → ADP + dTDP in the cytosol. DTMP Kinase (EC 2.7.4.12, 2.7.4.13, 2.7.4.9), encoded by ERR2221284.contigs.RAST.CDS.220.
- ATP + dTDP ⇌ ADP + dTTP in the cytosol. Nucleoside-Diphosphate Kinase (ATP:dTDP) (EC 2.7.4.6), encoded by ERR2221284.contigs.RAST.CDS.1632.
- Deoxyuridine + phosphate ⇌ 2-Deoxy-D-ribose 1-phosphate + uracil in the cytosol. Deoxyuridine Phosphorylase (EC 2.4.2.1, 2.4.2.2, 2.4.2.3, 2.4.2.4), encoded by (ERR2221284.contigs.RAST.CDS.2348 or ERR2221284.contigs.RAST.CDS.2670 or ERR2221284.contigs.RAST.CDS.1292) or ERR2221284.contigs.RAST.CDS.3297.
- H2O + IMP + NAD+ → H+ + NADH + Xanthosine 5-phosphate in the cytosol. IMP Dehydrogenase (EC 1.1.1.205), encoded by ERR2221284.contigs.RAST.CDS.975.
- ATP + L-glutamine + H2O + Xanthosine 5-phosphate → AMP + L-glutamate + GMP + 2 H+ + Diphosphate in the cytosol. GMP Synthase (EC 6.3.5.2), encoded by ERR2221284.contigs.RAST.CDS.974.
- ATP + GMP ⇌ ADP + GDP in the cytosol. Guanylate Kinase (GMP:ATP) (EC 2.7.4.8), encoded by ERR2221284.contigs.RAST.CDS.841.
- dATP + GMP ⇌ dADP + GDP in the cytosol. guanylate kinase (GMPdATP) (EC 2.7.4.8), encoded by ERR2221284.contigs.RAST.CDS.841.
- ATP + dADP ⇌ ADP + dATP in the cytosol. Nucleoside-Diphosphate Kinase (ATP:dADP) (EC 2.7.4.6), encoded by ERR2221284.contigs.RAST.CDS.1632.
- ATP + dAMP(2-) ⇌ ADP + dADP in the cytosol. ATP:AMP Phosphotransferase Ec:2.7.4.11, encoded by ERR2221284.contigs.RAST.CDS.1969.
- GMP + H2O → Guanosine + phosphate in the cytosol. 5-Nucleotidase (GMP) (EC 3.1.3.5), encoded by ERR2221284.contigs.RAST.CDS.2538.
- H2O + Xanthosine 5-phosphate → phosphate + xanthosine in the cytosol. 5-Nucleotidase (XMP) (EC 3.1.3.5), encoded by ERR2221284.contigs.RAST.CDS.2538.
- phosphate + xanthosine ⇌ alpha-D-Ribose 1-phosphate + Xanthine in the cytosol. Purine-Nucleoside Phosphorylase (Xanthosine) (EC 2.4.2.-, 2.4.2.1), encoded by ERR2221284.contigs.RAST.CDS.2348 or ERR2221284.contigs.RAST.CDS.2670 or ERR2221284.contigs.RAST.CDS.1292.
- Adenosine + phosphate ⇌ Adenine + alpha-D-Ribose 1-phosphate in the cytosol. Purine-Nucleoside Phosphorylase (Adenosine) (EC 2.4.2.1), encoded by ERR2221284.contigs.RAST.CDS.1292 or ERR2221284.contigs.RAST.CDS.2348 or ERR2221284.contigs.RAST.CDS.2670.
- Adenine + H2O + H+ → Hypoxanthine + Ammonium in the cytosol. adenine deaminase (EC 3.5.4.2), encoded by ERR2221284.contigs.RAST.CDS.1566 or ERR2221284.contigs.RAST.CDS.1041.
- H2O + Hypoxanthine + NAD+ → H+ + NADH + Xanthine in the cytosol. hypoxanthine dehydrogenase (EC 1.17.1.4), encoded by (ERR2221284.contigs.RAST.CDS.1372 or ERR2221284.contigs.RAST.CDS.2429 or ERR2221284.contigs.RAST.CDS.2422 or ERR2221284.contigs.RAST.CDS.2423) or (ERR2221284.contigs.RAST.CDS.2425 or ERR2221284.contigs.RAST.CDS.2428) or (ERR2221284.contigs.RAST.CDS.2424 or ERR2221284.contigs.RAST.CDS.2427 or ERR2221284.contigs.RAST.CDS.1372 or ERR2221284.contigs.RAST.CDS.2855).
- ATP + GDP ⇌ ADP + GTP in the cytosol. Nucleoside-Diphosphate Kinase (ATP:GDP) (EC 2.7.4.6), encoded by ERR2221284.contigs.RAST.CDS.1632.
- ATP + UDP ⇌ ADP + UTP in the cytosol. Nucleoside-Diphosphate Kinase (ATP:UDP) (EC 2.7.4.6), encoded by ERR2221284.contigs.RAST.CDS.1632.
- ATP + Ammonium + UTP → ADP + CTP + 2 H+ + phosphate in the cytosol. CTP Synthase (NH3) (EC 6.3.4.2), encoded by ERR2221284.contigs.RAST.CDS.1941.
- Cytidine + UTP → CMP + H+ + UDP in the cytosol. UTPcytidine 5-phosphotransferase (EC 2.7.1.48), encoded by ERR2221284.contigs.RAST.CDS.1861 or ERR2221284.contigs.RAST.CDS.935.
- Reduced thioredoxin + UTP → dUTP + H2O + Oxidized thioredoxin in the cytosol. ribonucleoside-triphosphate reductase (UTP) (EC 1.17.4.2), encoded by ERR2221284.contigs.RAST.CDS.1568 or ERR2221284.contigs.RAST.CDS.1282 or ERR2221284.contigs.RAST.CDS.1570 or ERR2221284.contigs.RAST.CDS.1280.
- ATP + dUDP ⇌ ADP + dUTP in the cytosol. Nucleoside-Diphosphate Kinase (ATP:dUDP) (EC 2.7.4.6), encoded by ERR2221284.contigs.RAST.CDS.1632.
- AMP + H2O → Adenosine + phosphate in the cytosol. 5-Nucleotidase (AMP) (EC 3.1.3.5), encoded by ERR2221284.contigs.RAST.CDS.2538.
- ADP + Reduced thioredoxin → dADP + H2O + Oxidized thioredoxin in the cytosol. Ribonucleoside-Diphosphate Reductase (ADP) (EC 1.17.4.1), encoded by ERR2221284.contigs.RAST.CDS.1991 or ERR2221284.contigs.RAST.CDS.1990.
- GDP + Reduced thioredoxin → dGDP + H2O + Oxidized thioredoxin in the cytosol. Ribonucleoside-Diphosphate Reductase (GDP) (EC 1.17.4.1), encoded by ERR2221284.contigs.RAST.CDS.1991 or ERR2221284.contigs.RAST.CDS.1990.
- ATP + dGMP ⇌ ADP + dGDP in the cytosol. Deoxyguanylate Kinase (dGMP:ATP) (EC 2.7.4.12, 2.7.4.13, 2.7.4.8), encoded by ERR2221284.contigs.RAST.CDS.841.
- ATP + dGDP ⇌ ADP + dGTP in the cytosol. Nucleoside-Diphosphate Kinase (ATP:dGDP) (EC 2.7.4.6), encoded by ERR2221284.contigs.RAST.CDS.1632.
- dGTP + H2O → Deoxyguanosine + triphosphate(5-) in the cytosol. Nucleoside triphosphate tripolyhydrolase (EC 3.1.5.1), encoded by ERR2221284.contigs.RAST.CDS.708.
- ATP + Deoxyguanosine → ADP + dGMP + H+ in the cytosol. ATP:Deoxyguanosine 5-Phosphotransferase (EC 2.7.1.113), encoded by ERR2221284.contigs.RAST.CDS.1667 and ERR2221284.contigs.RAST.CDS.1667.
- dGMP + H2O → Deoxyguanosine + phosphate in the cytosol. 5-Nucleotidase (dGMP) (EC 3.1.3.5, 3.1.3.89), encoded by ERR2221284.contigs.RAST.CDS.2538.
- AMP + triphosphate(5-) ⇌ ADP + Diphosphate in the cytosol. adenylate kinase (Inorganic triphosphate) (EC 2.7.4.3), encoded by ERR2221284.contigs.RAST.CDS.1969.
- Reduced thioredoxin + UDP → dUDP + H2O + Oxidized thioredoxin in the cytosol. Ribonucleoside-Diphosphate Reductase (UDP) (EC 1.17.4.1), encoded by ERR2221284.contigs.RAST.CDS.1991 or ERR2221284.contigs.RAST.CDS.1990.
- ATP + Reduced thioredoxin → dATP + H2O + Oxidized thioredoxin in the cytosol. ribonucleoside-triphosphate reductase (ATP) (EC 1.17.4.2), encoded by ERR2221284.contigs.RAST.CDS.1570 or ERR2221284.contigs.RAST.CDS.1280 or ERR2221284.contigs.RAST.CDS.1282 or ERR2221284.contigs.RAST.CDS.1568.
- GTP + Reduced thioredoxin → dGTP + H2O + Oxidized thioredoxin in the cytosol. ribonucleoside-triphosphate reductase (GTP) (EC 1.17.4.2), encoded by ERR2221284.contigs.RAST.CDS.1570 or ERR2221284.contigs.RAST.CDS.1280 or ERR2221284.contigs.RAST.CDS.1282 or ERR2221284.contigs.RAST.CDS.1568.
- ATP + Thymidine → ADP + dTMP + H+ in the cytosol. Thymidine Kinase (ATP:Thymidine) (EC 2.7.1.145, 2.7.1.21), encoded by ERR2221284.contigs.RAST.CDS.1944.
- ATP + UMP → ADP + UDP in the cytosol. uridylate kinase (UMP) (EC 2.7.4.22), no gene assigned.
- Cytidine + ITP(3-) → CMP + H+ + IDP(3-) in the cytosol. ITPcytidine 5-phosphotransferase (EC 2.7.4.14), encoded by ERR2221284.contigs.RAST.CDS.2375.
- ATP + IDP(3-) ⇌ ADP + ITP(3-) in the cytosol. Nucleoside-Diphosphate Kinase (ATP:IDP) (EC 2.7.4.6), encoded by ERR2221284.contigs.RAST.CDS.1632.
- ATP + 2-deoxyadenosine → ADP + dAMP(2-) + H+ in the cytosol. Deoxyadenosine Kinase (EC 2.7.1.145, 2.7.1.74, 2.7.1.76), encoded by ERR2221284.contigs.RAST.CDS.1667 and ERR2221284.contigs.RAST.CDS.1667.
- dAMP(2-) + H2O → 2-deoxyadenosine + phosphate in the cytosol. 5-Nucleotidase (dAMP) (EC 3.1.3.5, 3.1.3.89), encoded by ERR2221284.contigs.RAST.CDS.2538.

Subsystem: Nucleotide interconversion